One subsystem of Model Exported from COBRA Toolbox (emilpaulitz/PCM), a genome-scale metabolic model of an organism or community that the file does not name: 15 reactions and 10 genes.

- Selenate [cytosol] <-> Selenate [chloroplast]. Diffusion of selenate (analogously to SO4), no gene assigned.
- Adenosine 5-triphosphate + H+, proton + Selenate -> Diphosphate, Pyrophosphate + Adenylyl selenate in the chloroplast. ATP:selenate adenylyltransferase (EC 2.7.7.4), encoded by At1g19920 or At3g22890 or At4g14680 or At5g43780. KEGG R04929; MetaNetX MNXR188836. Imported from aragem model, gpr from Uniprot
- 3 NADPH + 5 H+, proton + Selenite -> 3 H2O, water + 3 NADP+ + Hydrogen selenide in the chloroplast. hydrogen selenide:NADP+ oxidoreductase (EC 1.8.1.9), encoded by ATCol_0_2G46020. KEGG R03596; MetaNetX MNXR108282.
- 3 H2O, water + 6 Oxidized ferredoxin + Hydrogen selenide <-> 8 H+, proton + 6 Reduced ferredoxin + Selenite in the chloroplast. Hydrogen-sulfide:ferredoxin oxidoreductase (EC 1.8.7.1), encoded by ATCol_0_5G13240. KEGG R03600; MetaNetX MNXR104324.
- NADH + H+, proton + L-Selenocysteine <-> NAD+ + L-Alanine + Hydrogen selenide in the chloroplast. L-selenocysteine selenide-lyase (L-alanine-forming) (EC 4.4.1.16), encoded by ATCol_0_1G17090. KEGG R03599; MetaNetX MNXR148253.
- O-Acetyl-L-serine + Hydrogen selenide -> Acetate + H+, proton + L-Selenocysteine in the chloroplast. O3-Acetyl-L-serine acetate-lyase (adding hydrogen sulfide) (EC 2.5.1.47), encoded by ATCol_0_2G48070. KEGG R03601; MetaNetX MNXR152862.
- S-Adenosylmethionine + L-Selenocysteine <-> Adenosylhomocysteine + H+, proton + Se-Methyl-L-selenocysteine in the chloroplast. S-adenosyl-L-methionine:thiol S-methyltransferase (EC 2.1.1.9), no gene assigned. KEGG R04931; MetaNetX MNXR195790.
- S-Adenosylmethionine + Methaneselenol <-> Adenosylhomocysteine + H+, proton + Dimethyl selenide in the chloroplast. S-adenosyl-L-methionine:methaneselenol Se-methyltransferase (EC 2.1.1.-), no gene assigned. KEGG R09369; MetaNetX MNXR112797.
- H2O, water + Se-Methyl-L-selenocysteine -> Ammonia + Pyruvate + Methaneselenol in the chloroplast. Se-methyl-L-selenocysteine methaneselenol-lyase (deaminating; pyruvate-forming) (EC 4.4.1.1, 4.4.1.13), encoded by At3g57050. KEGG R09366; MetaNetX MNXR191358.
- O-Phosphohomoserine + L-Selenocysteine -> Orthophosphate + L-Selenocystathionine in the chloroplast. plant cystathionine gamma-synthase (EC 2.5.1.48), encoded by At3g01120.
- H2O, water + L-Selenocystathionine -> Ammonia + Pyruvate + Selenohomocysteine in the chloroplast. selenocystathionine L-homocysteine-lyase (deaminating) (EC 4.4.1.13), encoded by At3g57050. KEGG R04941; MetaNetX MNXR104316.
- Selenohomocysteine [chloroplast] -> Selenohomocysteine [cytosol]. Transport of Selenohomocysteine, no gene assigned.
Boundary reactions, cytosol, both ways: Selenate.
Boundary reactions, cytosol, leaves the system: Selenohomocysteine.
Boundary reactions, chloroplast, leaves the system: Dimethyl selenide.

Subsystem: Selenocompound metabolism